NeH1_transposed_filled_constrained (YahyaFarooqi/AntiGEM): Membrane Lipid Metabolism
Organism: Bacillus subtilis subsp. subtilis str. 168
17 reactions and 10 genes.
The model file names no subsystems; reactions are grouped by the subsystem or pathway that their identifiers have in BiGG, VMH, KEGG or MetaCyc, so a group may be only a fragment of its pathway.

- Acetyl-CoA + Butanoyl-CoA <-> 3-Oxohexanoyl-CoA + Coenzyme A in the cytosol. Acetyl-CoA C-acyltransferase (butanoyl-CoA) (r) (EC 2.3.1.9, 2.3.1.16), encoded by fadA. Rhea 31114, 31113; KEGG R01177; MetaNetX MNXR95196.
- 3-Oxohexanoyl-CoA + H+ + Nicotinamide adenine dinucleotide - reduced <-> (S)-3-Hydroxyhexanoyl-CoA + Nicotinamide adenine dinucleotide in the cytosol. 3-hydroxyacyl-CoA dehydrogenase (3-oxohexanoyl-CoA) (EC 1.1.1.35, 1.1.1.211), encoded by fadN. Rhea 31145, 31144; KEGG R04748; MetaNetX MNXR100543.
- (S)-3-Hydroxyhexanoyl-CoA <-> H2O + Trans-Hex-2-enoyl-CoA in the cytosol. 3-hydroxyacyl-CoA dehydratase (3-hydroxyhexanoyl-CoA) (EC 4.2.1.17, 4.2.1.74), encoded by fadB or ldeF. Rhea 30548, 30547; KEGG R04749; MetaNetX MNXR97886.
- Acetyl-CoA + Hexanoyl-CoA (n-C6:0CoA) <-> 3-Oxooctanoyl-CoA + Coenzyme A in the cytosol. Acetyl-CoA C-acyltransferase (hexanoyl-CoA) (r) (EC 2.3.1.9), encoded by fadA. MetaNetX MNXR95197.
- 3-Oxooctanoyl-CoA + H+ + Nicotinamide adenine dinucleotide - reduced <-> (S)-3-Hydroxyoctanoyl-CoA + Nicotinamide adenine dinucleotide in the cytosol. 3-hydroxyacyl-CoA dehydrogenase (3-oxooctanoyl-CoA) (EC 1.1.1.35, 1.1.1.211), encoded by fadN. Rhea 31196, 31198; KEGG R04745; MetaNetX MNXR100544.
- (S)-3-Hydroxyoctanoyl-CoA <-> H2O + Trans-Oct-2-enoyl-CoA in the cytosol. 3-hydroxyacyl-CoA dehydratase (3-hydroxyoctanoyl-CoA) (EC 4.2.1.17, 4.2.1.74), encoded by ldeF or fadB. Rhea 31202, 31200; KEGG R04746; MetaNetX MNXR97888.
- Acetyl-CoA + Octanoyl-CoA (n-C8:0CoA) <-> 3-Oxodecanoyl-CoA + Coenzyme A in the cytosol. Acetyl-CoA C-acyltransferase (octanoyl-CoA) (r) (EC 2.3.1.9, 2.3.1.16), encoded by fadA. Rhea 31087, 31089; KEGG R03778; MetaNetX MNXR95198.
- 3-Oxodecanoyl-CoA + H+ + Nicotinamide adenine dinucleotide - reduced <-> (S)-3-Hydroxydecanoyl-CoA + Nicotinamide adenine dinucleotide in the cytosol. 3-hydroxyacyl-CoA dehydrogenase (3-oxodecanoyl-CoA) (EC 1.1.1.35, 1.1.1.211), encoded by fadN. Rhea 31190, 31187; KEGG R04743; MetaNetX MNXR100545.
- (S)-3-Hydroxydecanoyl-CoA <-> Trans-Dec-2-enoyl-CoA + H2O in the cytosol. 3-hydroxyacyl-CoA dehydratase (3-hydroxydecanoyl-CoA) (EC 4.2.1.17, 4.2.1.74), encoded by ldeF or fadB. Rhea 31193, 31191; KEGG R04744; MetaNetX MNXR97889.
- Acetyl-CoA + Tetradecanoyl-CoA (n-C14:0CoA) <-> 3-Oxohexadecanoyl-CoA + Coenzyme A in the cytosol. Acetyl-CoA C-acyltransferase (tetradecanoyl-CoA) (r) (EC 2.3.1.9, 2.3.1.16, 2.3.1.155), encoded by fadA. Rhea 18163, 18164; KEGG R03991; MetaNetX MNXR95203.
- 3-Oxohexadecanoyl-CoA + H+ + Nicotinamide adenine dinucleotide - reduced <-> (S)-3-Hydroxyhexadecanoyl-CoA + Nicotinamide adenine dinucleotide in the cytosol. 3-hydroxyacyl-CoA dehydrogenase (3-oxohexadecanoyl-CoA) (EC 1.1.1.35, 1.1.1.211), encoded by fadN. Rhea 31161, 31160; KEGG R04737; MetaNetX MNXR100548.
- (S)-3-Hydroxyhexadecanoyl-CoA <-> H2O + Trans-Hexadec-2-enoyl-CoA in the cytosol. 3-hydroxyacyl-CoA dehydratase (3-hydroxyhexadecanoyl-CoA) (EC 4.2.1.17, 4.2.1.74), encoded by ldeF or fadB. Rhea 31163, 31166; KEGG R04738; MetaNetX MNXR97892.
- 2 Acetyl-CoA <-> Acetoacetyl-CoA + Coenzyme A in the cytosol. Acetyl-CoA C-acetyltransferase (EC 2.3.1.9), encoded by mmgA. Rhea 21038, 21037; KEGG R00238; MetaNetX MNXR95194.
- Acetyl-CoA + ATP + Bicarbonate -> ADP + H+ + Malonyl CoA + Phosphate in the cytosol. Acetyl-CoA carboxylase (EC 6.4.1.2), encoded by accA and accD and accB and accC and birA. Rhea 11308, 11311; KEGG R00742; MetaNetX MNXR95219.
- 3-Oxododecanoyl-CoA + H+ + Nicotinamide adenine dinucleotide - reduced <-> (S)-3-Hydroxydodecanoyl-CoA + Nicotinamide adenine dinucleotide in the cytosol. 3-hydroxyacyl-CoA dehydrogenase (3-oxododecanoyl-CoA) (EC 1.1.1.35, 1.1.1.211), encoded by fadN. Rhea 31182, 31181; KEGG R04741; MetaNetX MNXR100546.
- 3-Oxotetradecanoyl-CoA + H+ + Nicotinamide adenine dinucleotide - reduced <-> (S)-3-Hydroxytetradecanoyl-CoA + Nicotinamide adenine dinucleotide in the cytosol. 3-hydroxyacyl-CoA dehydrogenase (3-oxotetradecanoyl-CoA) (EC 1.1.1.35, 1.1.1.211), encoded by fadN. Rhea 31169, 31167; KEGG R04739; MetaNetX MNXR100547.
- (S)-3-Hydroxytetradecanoyl-CoA <-> H2O + Trans-Tetradec-2-enoyl-CoA in the cytosol. 3-hydroxyacyl-CoA dehydratase (3-hydroxytetradecanoyl-CoA) (EC 4.2.1.17, 4.2.1.74), encoded by ldeF or fadB. Rhea 31173, 31171; KEGG R04740; MetaNetX MNXR97891.

Genes: fadA, mmgA, accA, accD, accB, accC, birA, fadN, fadB, ldeF